Primary bile acid biosynthesis in Lacticaseibacillus rhamnosus
Subsystem of Lactobacillus rhamnosus LOCK900 (Tjmoutinho/Lactobacillus), a genome-scale metabolic model of Lacticaseibacillus rhamnosus. It holds 6 reactions and 2 genes.
The model file names no subsystems; reactions are grouped by the subsystem or pathway that their identifiers have in BiGG, VMH, KEGG or MetaCyc, so a group may be only a fragment of its pathway.

1. chenodeoxycholoyltaurine amidohydrolase (rxn02796_c), EC 3.5.1.24, 3.5.1.74
   H2O + Taurochenodeoxycholate <-> Taurine + Chenodiol  (cytosol)
   Genes: 1316933_._3_._peg_._1003

2. Taurocholate amidohydrolase (rxn02015_c), EC 3.5.1.24
   H2O + Taurocholate <-> Taurine + Cholate  (cytosol)
   Genes: 1316933_._3_._peg_._1003

3. Glycocholate amidohydrolase (rxn04068_c), EC 3.5.1.24
   H2O + Glycocholate <-> Glycine + Cholate  (cytosol)
   Genes: 1316933_._3_._peg_._1003

4. Glycochenodeoxycholate amidohydrolase (rxn02795_c), EC 3.5.1.24
   H2O + Glycochenodeoxycholate <-> Glycine + Chenodiol  (cytosol)
   Genes: 1316933_._3_._peg_._1003

5. 3alpha,7alpha,12alpha-trihydroxy-5beta-cholanoyl-CoA:propanoyl-CoA C-acyltransferase (rxn02639_c), EC 2.3.1.176
   Propionyl-CoA + Choloyl-CoA <-> CoA + 3alpha,7alpha,12alpha-Trihydroxy-5beta-24-oxocholestanoyl-CoA  (cytosol)
   Genes: 1316933_._3_._peg_._35

6. Propanoyl-CoA:acetyl-CoA C-acyltransferase (rxn14138_c), EC 2.3.1.176
   Propionyl-CoA + Chenodeoxycholoyl-CoA <-> CoA + 3alpha,7alpha-Dihydroxy-5beta-24-oxocholestanoyl-CoA  (cytosol)
   Genes: 1316933_._3_._peg_._35